AGORA2 Staphylococcus hominis SK119: N-glycan degradation
Organism: Staphylococcus hominis SK119
3 reactions and 2 genes.

reaction | equation | compartment | EC | gene rule | PMID
CMP-N-acetylneuraminate:alpha-N-acetylneuraminyl-2,3-beta-D-galactoside alpha-2,8-N-acetylneuraminyltransferase | CMP-N-acetyl-beta-neuraminate(2-) + alpha-N-acetylneuraminosyl-(2->3)-beta-D-galactosyl-(1->4)-beta-D-glucosylceramide(1-) <=> CMP + GD3 + H+ | cytosol | - | STAHO0001_RS09640 | -
CMP-N-acetylneuraminate:alpha-N-acetylneuraminyl-2,3-beta-D-galactoside alpha-2,8-N-acetylneuraminyltransferase | alpha-N-Acetylneuraminyl-2,3-beta-D-galactosyl-R + CMP-N-acetyl-beta-neuraminate(2-) <=> alpha-N-Acetylneuraminyl-2,8-alpha-N-acetylneuraminyl-2,3-beta-D- galactosyl-R + CMP + H+ | cytosol | - | STAHO0001_RS09640 | -
Acyl-CoA:beta-D-galactoside 6-acetyltransferase | Acetyl-CoA + beta-D-Galactoside <=> 6-Acetyl-beta-D-galactoside + CoA | cytosol | - | EGX58_RS06265 | -